Eubacterium_SEED_model (itsamit/BovineGut): Valine, leucine and isoleucine biosynthesis
Organism: an organism or community that the file does not name
14 reactions and 6 genes.
The model file names no subsystems; reactions are grouped by the subsystem or pathway that their identifiers have in BiGG, VMH, KEGG or MetaCyc, so a group may be only a fragment of its pathway.

- 3-Isopropylmalate <=> H2O + 2-Isopropylmaleate in the cytosol_0. 3-Isopropylmalate hydro-lyase (EC 4.2.1.33), encoded by fig|6666666.1032887.peg.2235 or fig|6666666.1032887.peg.2234 or ((fig|6666666.1032887.peg.2234) and (fig|6666666.1032887.peg.2235)).
- 2-Isopropylmalate <=> H2O + 2-Isopropylmaleate in the cytosol_0. 2-Isopropylmalate hydro-lyase (EC 4.2.1.33), encoded by fig|6666666.1032887.peg.2235 or fig|6666666.1032887.peg.2234 or ((fig|6666666.1032887.peg.2234) and (fig|6666666.1032887.peg.2235)).
- NAD + 3-Isopropylmalate <=> NADH + H+ + 2-isopropyl-3-oxosuccinate in the cytosol_0. 3-Isopropylmalate:NAD+ oxidoreductase (EC 1.1.1.85), encoded by fig|6666666.1032887.peg.37 or fig|6666666.1032887.peg.37.
- H+ + 2-isopropyl-3-oxosuccinate => CO2 + 4MOP in the cytosol_0. 2-Oxo-4-methyl-3-carboxypentanoate decarboxylation, encoded by fig|6666666.1032887.peg.37.
- 2,3-Dihydroxy-3-methylvalerate => H2O + 3MOP in the cytosol_0. 2 3 Dihydroxy 3 methylpentanoate hydro lyase (EC 4.2.1.9), encoded by fig|6666666.1032887.peg.35 or fig|6666666.1032887.peg.3503.
- NADH + CO2 + 2-Oxobutyrate <=> NAD + D-erythro-3-Methylmalate in the cytosol_0. 2R 3S 3 methylmalate NAD plus oxidoreductase (EC 1.1.1.85), encoded by fig|6666666.1032887.peg.37.
- Citraconate + H2O <=> D-erythro-3-Methylmalate in the cytosol_0. rxn02751, no gene assigned.
- NADP + 2,3-Dihydroxy-3-methylvalerate <=> (R)-3-Hydroxy-3-methyl-2-oxopentanoate + NADPH + H+ in the cytosol_0. (R)-2,3-Dihydroxy-3-methylpentanoate:NADP+ oxidoreductase (isomerizing) (EC 1.1.1.86), no gene assigned.
- 2-Aceto-2-hydroxybutanoate <=> (R)-3-Hydroxy-3-methyl-2-oxopentanoate in the cytosol_0. (S)-2-Aceto-2-hydroxybutanoate:NADP+ oxidoreductase (isomerizing) (EC 1.1.1.86, 5.4.99.3), no gene assigned.
- H2O + Citraconate <=> D-Citramalate in the cytosol_0. (R)-2-Methylmalate hydro-lyase (EC 4.2.1.35), no gene assigned.
- H2O + Pyruvate + Acetyl-CoA => CoA + H+ + D-Citramalate in the cytosol_0. rxn05109 (EC 2.3.1.182), no gene assigned.
- (2R)-2,3-dihydroxy-3-methylbutanoate => H2O + 3-Methyl-2-oxobutanoate in the cytosol_0. (R)-2,3-Dihydroxy-3-methylbutanoate hydro-lyase (EC 4.2.1.9), no gene assigned.
- H2O + Acetyl-CoA + 3-Methyl-2-oxobutanoate => CoA + H+ + 2-Isopropylmalate in the cytosol_0. acetyl CoA 3 methyl 2 oxobutanoate C acetyltransferase thioester hydrolysing carboxymethyl forming (EC 2.3.3.13, 4.1.3.12), encoded by fig|6666666.1032887.peg.1500.
- 2 Pyruvate + H+ => CO2 + (2S)-2-hydroxy-2-methyl-3-oxobutanoate in the cytosol_0. pyruvate:pyruvate acetaldehydetransferase (decarboxylating) (EC 2.2.1.6, 4.1.3.18), no gene assigned.

Genes: fig|6666666.1032887.peg.1500, fig|6666666.1032887.peg.2235, fig|6666666.1032887.peg.2234, fig|6666666.1032887.peg.37, fig|6666666.1032887.peg.35, fig|6666666.1032887.peg.3503